1531429.0 (lanl/friendlyNets): Terpenoid backbone biosynthesis
Organism: Berryella intestinalis
11 reactions and 6 genes.
The model file names no subsystems; reactions are grouped by the subsystem or pathway that their identifiers have in BiGG, VMH, KEGG or MetaCyc, so a group may be only a fragment of its pathway.

- 2-C-methyl-D-erythritol4-phosphate + NADP <-> 1-deoxy-D-xylulose5-phosphate + NADPH + H+ in the cytosol. 1-Deoxy-D-xylulose-5-phosphate isomeroreductase (EC 1.1.1.267), encoded by AJC11741.1.
- CTP + 2-C-methyl-D-erythritol4-phosphate -> PPi + 4--cytidine5-diphospho-2-C-methyl-D-erythritol in the cytosol. CTP: 2-C-Methyl-D-erythritol 4-phosphate cytidylyltransferase (EC 2.7.7.60), encoded by AJC12641.1 or AJC12238.1.
- 4--cytidine5-diphospho-2-C-methyl-D-erythritol + ATP -> ADP + H+ + 2-phospho-4--cytidine5-diphospho-2-C-methyl-D-erythritol in the cytosol. ATP:4-(Cytidine 5'-diphospho)-2-C-methyl-D-erythritol 2-phosphotransferase (EC 2.7.1.148), encoded by AJC11455.1.
- 2-phospho-4--cytidine5-diphospho-2-C-methyl-D-erythritol <-> 2-C-methyl-D-erythritol2-4-cyclodiphosphate + CMP in the cytosol. 2-Phospho-4-(cytidine 5'-diphospho)-2-C-methyl-D-erythritol CMP-lyase (cyclizing) (EC 4.6.1.12), encoded by AJC12237.1.
- 2 H+ + 2-C-methyl-D-erythritol2-4-cyclodiphosphate + 2 Reducedferredoxin -> H2O + 1-Hydroxy-2-methyl-2-butenyl 4-diphosphate + 2 Oxidizedferredoxin in the cytosol. (E)-4-hydroxy-3-methylbut-2-en-1-yl-diphosphate:oxidized ferredoxinoxidoreductase (hydrating) (EC 1.17.7.1), no gene assigned.
- 1-Hydroxy-2-methyl-2-butenyl 4-diphosphate + NADH + H+ -> DMAPP + H2O + NAD in the cytosol. 1-hydroxy-2-methyl-2-(E)-butenyl 4-diphosphate reductase (dmpp) (EC 1.17.1.2), encoded by AJC11820.1.
- Isopentenyldiphosphate + DMAPP -> Geranyldiphosphate + PPi + H+ in the cytosol. Dimethylallyl-diphosphate:isopentenyl-diphosphate (EC 2.5.1.1), no gene assigned.
- Isopentenyldiphosphate + Geranyldiphosphate -> PPi + H+ + Farnesyldiphosphate in the cytosol. Geranyl-diphosphate:isopentenyl-diphosphate geranyltrans-transferase (EC 2.5.1.10), no gene assigned.
- 4 Isopentenyldiphosphate + Farnesyldiphosphate -> 4 PPi + 4 H+ + all-trans-Heptaprenyl diphosphate in the cytosol. (2E,6E)-farnesyl-diphosphate:isopentenyl-diphosphate farnesyltranstransferase (adding 4 isopentenyl units) (EC 2.5.1.30), no gene assigned.
- NADPH + H+ + 1-Hydroxy-2-methyl-2-butenyl 4-diphosphate -> H2O + NADP + Isopentenyldiphosphate in the cytosol. isopentenyl-diphosphate:NAD(P)+ oxidoreductase (EC 1.17.1.2), encoded by AJC11820.1.
- 7 Isopentenyldiphosphate + trans,trans,cis-Geranylgeranyl diphosphate -> 7 PPi + 7 H+ + Bactoprenyl diphosphate in the cytosol. (2E,6E)-farnesyl-diphosphate:isopentenyl-diphosphate cistransferase (adding 8 isopentenyl units) (EC 2.5.1.31), no gene assigned.

Genes: AJC11741.1, AJC12237.1, AJC11455.1, AJC11820.1, AJC12641.1, AJC12238.1